A KEGG organism pathway
Organism: Humibacter ginsenosidimutans (Prokaryotes > Bacteria > Actinomycetota > Humibacter)
The steps and any description are KEGG's general ones. This genome's genes are matched to them by orthology.
Only part of this genome's gene assignments is listed here.

## Reaction sequence 1 (genes listed for only part of it)
(1) Palmitoyl-CoA => trans-Hexadec-2-enoyl-CoA. Palmitoyl-CoA + FAD <=> trans-Hexadec-2-enoyl-CoA + FADH2 (R01279, EC 1.3.3.6). Catalysed by acyl-CoA oxidase: FPZ11_10725.
(2) trans-Hexadec-2-enoyl-CoA <=> (S)-3-Hydroxyhexadecanoyl-CoA. Reaction R04738.
(3) (S)-3-Hydroxyhexadecanoyl-CoA <=> 3-Oxopalmitoyl-CoA. Reaction R04737.
(4) 3-Oxopalmitoyl-CoA <=> Tetradecanoyl-CoA + Acetyl-CoA. Tetradecanoyl-CoA + Acetyl-CoA <=> CoA + 3-Oxopalmitoyl-CoA (R03991, EC 2.3.1.16). Catalysed by acetyl-CoA acyltransferase: FPZ11_02905, FPZ11_17840.
(5) Tetradecanoyl-CoA => trans-Tetradec-2-enoyl-CoA. Tetradecanoyl-CoA + FAD <=> trans-Tetradec-2-enoyl-CoA + FADH2 (R03990, EC 1.3.3.6). Catalysed by acyl-CoA oxidase: FPZ11_10725.
(6) trans-Tetradec-2-enoyl-CoA <=> (S)-3-Hydroxytetradecanoyl-CoA. Reaction R04740.
(7) (S)-3-Hydroxytetradecanoyl-CoA <=> 3-Oxotetradecanoyl-CoA. Reaction R04739.
(8) 3-Oxotetradecanoyl-CoA <=> Lauroyl-CoA + Acetyl-CoA. Lauroyl-CoA + Acetyl-CoA <=> CoA + 3-Oxotetradecanoyl-CoA (R03858, EC 2.3.1.16). Catalysed by acetyl-CoA acyltransferase: FPZ11_02905, FPZ11_17840.
(9) Lauroyl-CoA => 2-trans-Dodecenoyl-CoA. Lauroyl-CoA + FAD <=> 2-trans-Dodecenoyl-CoA + FADH2 (R03857, EC 1.3.3.6). Catalysed by acyl-CoA oxidase: FPZ11_10725.
(10) 2-trans-Dodecenoyl-CoA <=> (S)-3-Hydroxydodecanoyl-CoA. Reaction R04170.
(11) (S)-3-Hydroxydodecanoyl-CoA <=> 3-Oxododecanoyl-CoA. Reaction R04741.
(12) 3-Oxododecanoyl-CoA <=> Decanoyl-CoA + Acetyl-CoA. Decanoyl-CoA + Acetyl-CoA <=> CoA + 3-Oxododecanoyl-CoA (R04742, EC 2.3.1.16). Catalysed by acetyl-CoA acyltransferase: FPZ11_02905, FPZ11_17840.
(13) Decanoyl-CoA => trans-Dec-2-enoyl-CoA. Decanoyl-CoA + FAD <=> trans-Dec-2-enoyl-CoA + FADH2 (R04754, EC 1.3.3.6). Catalysed by acyl-CoA oxidase: FPZ11_10725.
(14) trans-Dec-2-enoyl-CoA <=> (S)-Hydroxydecanoyl-CoA. Reaction R04744.
(15) (S)-Hydroxydecanoyl-CoA <=> 3-Oxodecanoyl-CoA. Reaction R04743.
(16) 3-Oxodecanoyl-CoA <=> Octanoyl-CoA + Acetyl-CoA. Octanoyl-CoA + Acetyl-CoA <=> CoA + 3-Oxodecanoyl-CoA (R03778, EC 2.3.1.16). Catalysed by acetyl-CoA acyltransferase: FPZ11_02905, FPZ11_17840.
(17) Octanoyl-CoA => trans-Oct-2-enoyl-CoA. Octanoyl-CoA + FAD <=> trans-Oct-2-enoyl-CoA + FADH2 (R03777, EC 1.3.3.6). Catalysed by acyl-CoA oxidase: FPZ11_10725.
(18) trans-Oct-2-enoyl-CoA <=> (S)-3-Hydroxyoctanoyl-CoA. Reaction R04746.
(19) (S)-3-Hydroxyoctanoyl-CoA <=> 3-Oxooctanoyl-CoA. Reaction R04745.
(20) 3-Oxooctanoyl-CoA <=> Hexanoyl-CoA + Acetyl-CoA. Hexanoyl-CoA + Acetyl-CoA <=> CoA + 3-Oxooctanoyl-CoA (R04747, EC 2.3.1.16). Catalysed by acetyl-CoA acyltransferase: FPZ11_02905, FPZ11_17840.
(21) Hexanoyl-CoA => trans-Hex-2-enoyl-CoA. Hexanoyl-CoA + FAD <=> trans-Hex-2-enoyl-CoA + FADH2 (R04751, EC 1.3.3.6). Catalysed by acyl-CoA oxidase: FPZ11_10725.
(22) trans-Hex-2-enoyl-CoA <=> (S)-Hydroxyhexanoyl-CoA. Reaction R04749.
(23) (S)-Hydroxyhexanoyl-CoA <=> 3-Oxohexanoyl-CoA. Reaction R04748.
(24) 3-Oxohexanoyl-CoA <=> Butanoyl-CoA + Acetyl-CoA. Acetyl-CoA + Butanoyl-CoA <=> CoA + 3-Oxohexanoyl-CoA (R01177, EC 2.3.1.16, 2.3.1.9). Catalysed by acetyl-CoA C-acetyltransferase: FPZ11_14960, FPZ11_15820; acetyl-CoA acyltransferase: FPZ11_02905, FPZ11_17840.
(25) Butanoyl-CoA <=> Crotonoyl-CoA. Butanoyl-CoA + FAD <=> FADH2 + Crotonoyl-CoA (R01175, EC 1.3.3.6). Catalysed by acyl-CoA oxidase: FPZ11_10725.
(26) Crotonoyl-CoA <=> (S)-3-Hydroxybutanoyl-CoA. Reaction R03026.
(27) (S)-3-Hydroxybutanoyl-CoA <=> Acetoacetyl-CoA. Reaction R01975.
(28) Acetoacetyl-CoA <=> Acetyl-CoA. 2 Acetyl-CoA <=> CoA + Acetoacetyl-CoA (R00238, EC 2.3.1.16, 2.3.1.9). Catalysed by acetyl-CoA C-acetyltransferase: FPZ11_14960, FPZ11_15820; acetyl-CoA acyltransferase: FPZ11_02905, FPZ11_17840.

## Reaction sequence 2 (genes listed for only part of it)
(1) Acetyl-CoA => Malonyl-CoA. ATP + Acetyl-CoA + HCO3- <=> ADP + Orthophosphate + Malonyl-CoA (R00742, EC 6.4.1.2). Catalysed by acetyl-CoA/propionyl-CoA/long-chain acyl-CoA carboxylase, biotin carboxylase, biotin carboxyl carrier protein: FPZ11_18070.
(2) Malonyl-CoA => Malonyl-[acyl-carrier protein]. Malonyl-CoA + Acyl-carrier protein <=> CoA + Malonyl-[acyl-carrier protein] (R01626, EC 2.3.1.39). Catalysed by [acyl-carrier-protein] S-malonyltransferase: FPZ11_03145.
(3) From the substrate of step 1: Acetyl-CoA => Acetyl-[acyl-carrier protein]. Reaction R01624.
(4) Acetyl-[acyl-carrier protein] + Malonyl-[acyl-carrier protein] => Acetoacetyl-[acp]. Acetyl-[acyl-carrier protein] + Malonyl-[acyl-carrier protein] <=> Acetoacetyl-[acp] + CO2 + Acyl-carrier protein (R04355, EC 2.3.1.179). Catalysed by 3-oxoacyl-[acyl-carrier-protein] synthase II: FPZ11_03160.
* Alternative to steps 3-4: Acetyl-CoA + Malonyl-[acyl-carrier protein] => Acetoacetyl-[acp]. Acetyl-CoA + Malonyl-[acyl-carrier protein] <=> Acetoacetyl-[acp] + CoA + CO2 (R10707, EC 2.3.1.180). Catalysed by 3-oxoacyl-[acyl-carrier-protein] synthase III: FPZ11_03150.

## Further reactions
* Acetoacetyl-[acp] => (3R)-3-Hydroxybutanoyl-[acyl-carrier protein]. (3R)-3-Hydroxybutanoyl-[acyl-carrier protein] + NADP+ <=> Acetoacetyl-[acp] + NADPH + H+ (R04533, EC 1.1.1.100). Catalysed by 3-oxoacyl-[acyl-carrier protein] reductase: FPZ11_15915.
* But-2-enoyl-[acyl-carrier protein] => Butyryl-[acp]. Butyryl-[acp] + NADP+ <=> But-2-enoyl-[acyl-carrier protein] + NADPH + H+ (R04430, EC 1.3.1.104). Catalysed by enoyl-[acyl-carrier protein] reductase III: FPZ11_10075.
* Butyryl-[acp] + Malonyl-[acyl-carrier protein] => 3-Oxohexanoyl-[acp]. Butyryl-[acp] + Malonyl-[acyl-carrier protein] <=> 3-Oxohexanoyl-[acp] + CO2 + Acyl-carrier protein (R04952, EC 2.3.1.179). Catalysed by 3-oxoacyl-[acyl-carrier-protein] synthase II: FPZ11_03160.
* 3-Oxohexanoyl-[acp] => (3R)-3-Hydroxyhexanoyl-[acyl-carrier protein]. (3R)-3-Hydroxyhexanoyl-[acyl-carrier protein] + NADP+ <=> 3-Oxohexanoyl-[acp] + NADPH + H+ (R04953, EC 1.1.1.100). Catalysed by 3-oxoacyl-[acyl-carrier protein] reductase: FPZ11_15915.
* trans-Hex-2-enoyl-[acp] => Hexanoyl-[acp]. Hexanoyl-[acp] + NADP+ <=> trans-Hex-2-enoyl-[acp] + NADPH + H+ (R04956, EC 1.3.1.104). Catalysed by enoyl-[acyl-carrier protein] reductase III: FPZ11_10075.
* Hexanoyl-[acp] + Malonyl-[acyl-carrier protein] => 3-Oxooctanoyl-[acp]. Hexanoyl-[acp] + Malonyl-[acyl-carrier protein] <=> 3-Oxooctanoyl-[acp] + CO2 + Acyl-carrier protein (R04957, EC 2.3.1.179). Catalysed by 3-oxoacyl-[acyl-carrier-protein] synthase II: FPZ11_03160.
* 3-Oxooctanoyl-[acp] => (3R)-3-Hydroxyoctanoyl-[acyl-carrier protein]. (3R)-3-Hydroxyoctanoyl-[acyl-carrier protein] + NADP+ <=> 3-Oxooctanoyl-[acp] + NADPH + H+ (R04536, EC 1.1.1.100). Catalysed by 3-oxoacyl-[acyl-carrier protein] reductase: FPZ11_15915.
* trans-Oct-2-enoyl-[acp] => Octanoyl-[acp]. Octanoyl-[acp] + NADP+ <=> trans-Oct-2-enoyl-[acp] + NADPH + H+ (R04959, EC 1.3.1.104). Catalysed by enoyl-[acyl-carrier protein] reductase III: FPZ11_10075.
* Octanoyl-[acp] + Malonyl-[acyl-carrier protein] => 3-Oxodecanoyl-[acp]. Octanoyl-[acp] + Malonyl-[acyl-carrier protein] <=> 3-Oxodecanoyl-[acp] + CO2 + Acyl-carrier protein (R04960, EC 2.3.1.179). Catalysed by 3-oxoacyl-[acyl-carrier-protein] synthase II: FPZ11_03160.
* 3-Oxodecanoyl-[acp] => (3R)-3-Hydroxydecanoyl-[acyl-carrier protein]. (3R)-3-Hydroxydecanoyl-[acyl-carrier protein] + NADP+ <=> 3-Oxodecanoyl-[acp] + NADPH (R04534, EC 1.1.1.100). Catalysed by 3-oxoacyl-[acyl-carrier protein] reductase: FPZ11_15915.
* trans-Dec-2-enoyl-[acp] => Decanoyl-[acp]. Decanoyl-[acp] + NADP+ <=> trans-Dec-2-enoyl-[acp] + NADPH + H+ (R04962, EC 1.3.1.104). Catalysed by enoyl-[acyl-carrier protein] reductase III: FPZ11_10075.
* Decanoyl-[acp] + Malonyl-[acyl-carrier protein] => 3-Oxododecanoyl-[acp]. Decanoyl-[acp] + Malonyl-[acyl-carrier protein] <=> 3-Oxododecanoyl-[acp] + CO2 + Acyl-carrier protein (R04963, EC 2.3.1.179). Catalysed by 3-oxoacyl-[acyl-carrier-protein] synthase II: FPZ11_03160.
* 3-Oxododecanoyl-[acp] => (3R)-3-Hydroxydodecanoyl-[acyl-carrier protein]. (3R)-3-Hydroxydodecanoyl-[acyl-carrier protein] + NADP+ <=> 3-Oxododecanoyl-[acp] + NADPH + H+ (R04964, EC 1.1.1.100). Catalysed by 3-oxoacyl-[acyl-carrier protein] reductase: FPZ11_15915.
* trans-Dodec-2-enoyl-[acp] => Dodecanoyl-[acyl-carrier protein]. Dodecanoyl-[acyl-carrier protein] + NADP+ <=> trans-Dodec-2-enoyl-[acp] + NADPH + H+ (R04725, EC 1.3.1.104). Catalysed by enoyl-[acyl-carrier protein] reductase III: FPZ11_10075.
* Dodecanoyl-[acyl-carrier protein] + Malonyl-[acyl-carrier protein] => 3-Oxotetradecanoyl-[acp]. Dodecanoyl-[acyl-carrier protein] + Malonyl-[acyl-carrier protein] <=> 3-Oxotetradecanoyl-[acp] + CO2 + Acyl-carrier protein (R04726, EC 2.3.1.179). Catalysed by 3-oxoacyl-[acyl-carrier-protein] synthase II: FPZ11_03160.
* 3-Oxotetradecanoyl-[acp] => (3R)-3-Hydroxytetradecanoyl-[acyl-carrier protein]. (3R)-3-Hydroxytetradecanoyl-[acyl-carrier protein] + NADP+ <=> 3-Oxotetradecanoyl-[acp] + NADPH + H+ (R04566, EC 1.1.1.100). Catalysed by 3-oxoacyl-[acyl-carrier protein] reductase: FPZ11_15915.
* trans-Tetradec-2-enoyl-[acp] => Tetradecanoyl-[acp]. Tetradecanoyl-[acp] + NADP+ <=> trans-Tetradec-2-enoyl-[acp] + NADPH + H+ (R04967, EC 1.3.1.104). Catalysed by enoyl-[acyl-carrier protein] reductase III: FPZ11_10075.
* Tetradecanoyl-[acp] + Malonyl-[acyl-carrier protein] => 3-Oxohexadecanoyl-[acp]. Tetradecanoyl-[acp] + Malonyl-[acyl-carrier protein] <=> 3-Oxohexadecanoyl-[acp] + CO2 + Acyl-carrier protein (R04968, EC 2.3.1.179). Catalysed by 3-oxoacyl-[acyl-carrier-protein] synthase II: FPZ11_03160.
* 3-Oxohexadecanoyl-[acp] => (3R)-3-Hydroxypalmitoyl-[acyl-carrier protein]. (3R)-3-Hydroxypalmitoyl-[acyl-carrier protein] + NADP+ <=> 3-Oxohexadecanoyl-[acp] + NADPH + H+ (R04543, EC 1.1.1.100). Catalysed by 3-oxoacyl-[acyl-carrier protein] reductase: FPZ11_15915.
* trans-Hexadec-2-enoyl-[acp] => Hexadecanoyl-[acp]. Hexadecanoyl-[acp] + NADP+ <=> trans-Hexadec-2-enoyl-[acp] + NADPH + H+ (R04970, EC 1.3.1.104). Catalysed by enoyl-[acyl-carrier protein] reductase III: FPZ11_10075.
* (6Z,9Z,12Z,15Z,18Z,21Z)-Tetracosahexaenoyl-CoA => (2E,6Z,9Z,12Z,15Z,18Z,21Z)-Tetracosaheptaenoyl-CoA. (6Z,9Z,12Z,15Z,18Z,21Z)-Tetracosahexaenoyl-CoA + Oxygen <=> (2E,6Z,9Z,12Z,15Z,18Z,21Z)-Tetracosaheptaenoyl-CoA + Hydrogen peroxide (R07934, EC 1.3.3.6). Catalysed by acyl-CoA oxidase: FPZ11_10725.
* (6Z,9Z,12Z,15Z,18Z)-Tetracosapentaenoyl-CoA => (2E,6Z,9Z,12Z,15Z,18Z)-Tetracosahexaenoyl-CoA. (6Z,9Z,12Z,15Z,18Z)-Tetracosapentaenoyl-CoA + Oxygen <=> (2E,6Z,9Z,12Z,15Z,18Z)-Tetracosahexaenoyl-CoA + Hydrogen peroxide (R07950, EC 1.3.3.6). Catalysed by acyl-CoA oxidase: FPZ11_10725.
* Hexadecanoic acid => Palmitoyl-CoA. ATP + Hexadecanoic acid + CoA <=> AMP + Palmitoyl-CoA + Diphosphate (R01280, EC 6.2.1.3). Catalysed by long-chain-fatty-acid---CoA ligase: FPZ11_01610, FPZ11_07105.
* Hexadecanoyl-[acp] => 3-Oxostearoyl-[acp]. Hexadecanoyl-[acp] + Malonyl-[acyl-carrier protein] <=> 3-Oxostearoyl-[acp] + Acyl-carrier protein + CO2 (R07762, EC 2.3.1.179). Catalysed by 3-oxoacyl-[acyl-carrier-protein] synthase II: FPZ11_03160.
* 3-Oxostearoyl-[acp] => (3R)-3-Hydroxyoctadecanoyl-[acyl-carrier protein]. 3-Oxostearoyl-[acp] + NADPH + H+ <=> (3R)-3-Hydroxyoctadecanoyl-[acyl-carrier protein] + NADP+ (R07763, EC 1.1.1.100). Catalysed by 3-oxoacyl-[acyl-carrier protein] reductase: FPZ11_15915.

The pathway described above: Fatty acid metabolism - Humibacter ginsenosidimutans
KEGG pathway huw01212
Class: Pathway map

## Modules complete in this genome
* beta-Oxidation, acyl-CoA synthesis (M00086)
